Glycine, serine and threonine metabolism in Streptococcus sp. HSISB1
Subsystem of 1316409.3 (emmamglass/PATHGENN), a genome-scale metabolic model of Streptococcus sp. HSISB1. It holds 18 reactions and 24 genes.
The model file names no subsystems; reactions are grouped by the subsystem or pathway that their identifiers have in BiGG, VMH, KEGG or MetaCyc, so a group may be only a fragment of its pathway.
Gene identifiers with a prefix, such as sif:Sinf_1070, appear to be sequence matches in KEGG and can belong to other species.

1. ATP:L-homoserine O-phosphotransferase (rxn38153_c), EC 2.7.1.39
   L-Homoserine + ATP -> O-Phospho-L-homoserine + ADP + H+  (cytosol)
   Genes: sif:Sinf_1070 or hsw:Hsw_PA0101

2. O-Phospho-L-homoserine phospho-lyase (adding water) (rxn31088_c), EC 4.2.3.1, 4.2.99.2
   H2O + O-Phospho-L-homoserine -> L-Threonine + Phosphate  (cytosol)
   Genes: sif:Sinf_0043

3. L-serine dehydratase (rxn30143_c), EC 4.3.1.19
   L-Threonine -> NH3 + 2-Oxobutyrate  (cytosol)
   Genes: sif:Sinf_0291

4. S-Aminomethyldihydrolipoylprotein:(6S)-Tetrahydrofolate Aminomethyltransferase (Ammonia-Forming) (rxn06600_c), EC 2.1.2.10
   S-Aminomethyldihydrolipoylprotein + Tetrahydrofolate <-> Dihydrolipolprotein + NH3 + 5-10-Methylenetetrahydrofolate  (cytosol)
   Genes: now:GBF35_40055

5. 5,10-Methylenetetrahydrofolate:glycine hydroxymethyltransferase (rxn38130_c), EC 2.1.2.1
   L-Serine + Tetrahydrofolate <-> H2O + Glycine + 5-10-Methylenetetrahydrofolate  (cytosol)
   Genes: sgg:SGGBAA2069_c10150

6. dihydrolipoylprotein:NAD+ oxidoreductase (rxn30386_c), EC 1.8.1.4
   NAD + Dihydrolipolprotein <-> Lipoylprotein + NADH + H+  (cytosol)
   Genes: sga:GALLO_0870

7. Phosphoglycerate Dehydrogenase (rxn31801_c), EC 1.1.1.95
   NAD + 3-Phosphoglycerate <-> 3-Phosphonooxypyruvate + NADH + H+  (cytosol)
   Genes: sif:Sinf_1474

8. 3Php Transaminase (rxn20630_c), EC 2.6.1.52
   phosphoserine + 2-Oxoglutarate <-> L-Glutamate + 3-Phosphonooxypyruvate  (cytosol)
   Genes: sga:GALLO_1746 or sif:Sinf_1475

9. L-2,4-diaminobutyrate:2-oxoglutarate 4-aminotransferase (rxn04786_c), EC 2.6.1.-, 2.6.1.76
   L-Glutamate + L-Aspartate4-semialdehyde <-> L-2,4-Diaminobutyrate + 2-Oxoglutarate  (cytosol)
   Genes: pbh:AAW51_2718

10. Aspartate Kinase (rxn27724_c), EC 2.7.2.4
   ATP + L-Aspartate <-> 4-Phospho-L-aspartate + ADP  (cytosol)
   Genes: sif:Sinf_0311

11. Aspartate-Semialdehyde Dehydrogenase (rxn33374_c), EC 1.2.1.11
   NADPH + H+ + 4-Phospho-L-aspartate <-> L-Aspartate4-semialdehyde + NADP + Phosphate  (cytosol)
   Genes: kci:CKCE_0405 or sga:GALLO_1113

12. Homoserine Dehydrogenase (rxn27933_c), EC 1.1.1.3
   NAD + L-Homoserine <-> NADH + H+ + L-Aspartate4-semialdehyde  (cytosol)
   Genes: sif:Sinf_1071

13. Homoserine Dehydrogenase (rxn27932_c), EC 1.1.1.3
   NADP + L-Homoserine <-> NADPH + H+ + L-Aspartate4-semialdehyde  (cytosol)
   Genes: sif:Sinf_1071

14. L-O-Phosphoserine phosphohydrolase (rxn30983_c), EC 3.1.3.3
   H2O + phosphoserine -> Phosphate + L-Serine  (cytosol)
   Genes: sga:GALLO_1469

15. Tryptophan Synthase (rxn33994_c), EC 4.2.1.20
   L-Serine + Indoleglycerol phosphate <-> H2O + L-Tryptophan + Glyceraldehyde3-phosphate  (cytosol)
   Genes: sif:Sinf_0464 or sif:Sinf_0465

16. L-Serine Ammonia-Lyase (rxn32961_c), EC 4.2.1.13, 4.3.1.17, 4.3.1.19
   L-Serine -> NH3 + Pyruvate  (cytosol)
   Genes: sif:Sinf_1940 or sif:Sinf_0291 or slu:KE3_2003

17. R09800 (rxn16641_c), EC 3.5.4.44
   Ectoine + H2O <-> (2S)-2-acetamido-4-aminobutanoate  (cytosol)
   Genes: ocn:CUC15_04445 or aqt:FN924_17770 or bcl:ABC0020

18. D-Glycerate Dehydrogenase (rxn27943_c), EC 1.1.1.26, 1.1.1.29, 1.1.1.81
   NAD + Glycerate <-> Hydroxypyruvate + NADH + H+  (cytosol)
   Genes: sgg:SGGBAA2069_c08230

Genes: sgg:SGGBAA2069_c10150, sif:Sinf_1070, hsw:Hsw_PA0101, now:GBF35_40055, sif:Sinf_1474, sga:GALLO_1746, sif:Sinf_1475, sif:Sinf_0311, sga:GALLO_1469, sif:Sinf_0043, ocn:CUC15_04445, aqt:FN924_17770, bcl:ABC0020, kci:CKCE_0405, sga:GALLO_1113, sif:Sinf_0464, sif:Sinf_0465, sif:Sinf_1071, sgg:SGGBAA2069_c08230, pbh:AAW51_2718, sif:Sinf_1940, sif:Sinf_0291, slu:KE3_2003, sga:GALLO_0870